Pathway: Microbial metabolism in diverse environments - Klebsiella pneumoniae subsp. pneumoniae 1084 (serotype K1) (part 1 of 3)
KEGG pathway kpp01120
Organism: Klebsiella pneumoniae subsp. pneumoniae 1084 (serotype K1) (Prokaryotes > Bacteria > Enterobacteria > Klebsiella)
The steps and any description are KEGG's general ones. This genome's genes are matched to them by orthology.
Class: Pathway map

[Pentose phosphate pathway (Pentose phosphate cycle) (module M00004, complete in this genome)]
1) beta-D-Glucose 6-phosphate <=> D-Glucono-1,5-lactone 6-phosphate. beta-D-Glucose 6-phosphate + NADP+ <=> D-Glucono-1,5-lactone 6-phosphate + NADPH + H+ (R02736, EC 1.1.1.363, 1.1.1.49). Catalysed by glucose-6-phosphate 1-dehydrogenase: A79E_1866. Alternatively: beta-D-Glucose 6-phosphate + NAD+ <=> D-Glucono-1,5-lactone 6-phosphate + NADH + H+ (R10907, EC 1.1.1.363). Catalysed by glucose-6-phosphate 1-dehydrogenase: A79E_1866.
2) D-Glucono-1,5-lactone 6-phosphate <=> 6-Phospho-D-gluconate. D-Glucono-1,5-lactone 6-phosphate + H2O <=> 6-Phospho-D-gluconate (R02035, EC 3.1.1.31). Catalysed by 6-phosphogluconolactonase: A79E_3465, A79E_4556.
3) 6-Phospho-D-gluconate <=> D-Ribulose 5-phosphate. 6-Phospho-D-gluconate + NADP+ <=> D-Ribulose 5-phosphate + CO2 + NADPH + H+ (R01528, EC 1.1.1.44). Catalysed by 6-phosphogluconate dehydrogenase: A79E_1608. Alternatively: 6-Phospho-D-gluconate + NAD+ <=> D-Ribulose 5-phosphate + CO2 + NADH + H+ (R10221, EC 1.1.1.343). Catalysed by 6-phosphogluconate dehydrogenase: A79E_1608.
4) D-Ribulose 5-phosphate <=> D-Xylulose 5-phosphate (R01529, EC 5.1.3.1). Catalysed by ribulose-phosphate 3-epimerase: A79E_0354.
5) From the product of step 3: D-Ribulose 5-phosphate <=> D-Ribose 5-phosphate. D-Ribose 5-phosphate <=> D-Ribulose 5-phosphate (R01056, EC 5.3.1.6). Catalysed by ribose 5-phosphate isomerase A: A79E_0757; ribose 5-phosphate isomerase B: A79E_3105.
6) D-Ribose 5-phosphate + D-Xylulose 5-phosphate <=> Sedoheptulose 7-phosphate + D-Glyceraldehyde 3-phosphate. Sedoheptulose 7-phosphate + D-Glyceraldehyde 3-phosphate <=> D-Ribose 5-phosphate + D-Xylulose 5-phosphate (R01641, EC 2.2.1.1). Catalysed by transketolase: A79E_0749, A79E_1301, A79E_3103, A79E_3413, A79E_3414, A79E_3640, A79E_3641.
7) Sedoheptulose 7-phosphate + D-Glyceraldehyde 3-phosphate <=> D-Erythrose 4-phosphate + D-Fructose 6-phosphate (R08575, EC 2.2.1.2). Catalysed by transaldolase: A79E_1302, A79E_3104, A79E_4283.
8) D-Erythrose 4-phosphate + D-Xylulose 5-phosphate <=> D-Fructose 6-phosphate + D-Glyceraldehyde 3-phosphate. D-Fructose 6-phosphate + D-Glyceraldehyde 3-phosphate <=> D-Erythrose 4-phosphate + D-Xylulose 5-phosphate (R01067, EC 2.2.1.1). Catalysed by transketolase: A79E_0749, A79E_1301, A79E_3103, A79E_3413, A79E_3414, A79E_3640, A79E_3641.
9) D-Fructose 6-phosphate <=> alpha-D-Glucose 6-phosphate. alpha-D-Glucose 6-phosphate <=> D-Fructose 6-phosphate (R13199, EC 5.3.1.9). Catalysed by glucose-6-phosphate isomerase: A79E_4779.
10) alpha-D-Glucose 6-phosphate <=> beta-D-Glucose 6-phosphate (R02739, EC 5.1.3.15, 5.3.1.9). Catalysed by glucose-6-phosphate 1-epimerase: A79E_2991; glucose-6-phosphate isomerase: A79E_4779.

[Phenylacetate degradation, phenylaxetate => acetyl-CoA/succinyl-CoA (module M00878, complete in this genome)]
1) Phenylacetic acid <=> Phenylacetyl-CoA. ATP + Phenylacetic acid + CoA <=> AMP + Diphosphate + Phenylacetyl-CoA (R02539, EC 6.2.1.30). Catalysed by phenylacetate-CoA ligase: A79E_2760.
2) Phenylacetyl-CoA <=> 2-(1,2-Epoxy-1,2-dihydrophenyl)acetyl-CoA. Phenylacetyl-CoA + Oxygen + NADPH + H+ <=> 2-(1,2-Epoxy-1,2-dihydrophenyl)acetyl-CoA + H2O + NADP+ (R09838, EC 1.14.13.149). Catalysed by ring-1,2-phenylacetyl-CoA epoxidase subunit PaaA: A79E_2770; ring-1,2-phenylacetyl-CoA epoxidase subunit PaaB: A79E_2769; ring-1,2-phenylacetyl-CoA epoxidase subunit PaaC: A79E_2768; ring-1,2-phenylacetyl-CoA epoxidase subunit PaaD: A79E_2767; ring-1,2-phenylacetyl-CoA epoxidase subunit PaaE: A79E_2766.
3) 2-(1,2-Epoxy-1,2-dihydrophenyl)acetyl-CoA <=> 2-Oxepin-2(3H)-ylideneacetyl-CoA (R09837, EC 5.3.3.18). Catalysed by 2-(1,2-epoxy-1,2-dihydrophenyl)acetyl-CoA isomerase: A79E_2764.
4) 2-Oxepin-2(3H)-ylideneacetyl-CoA <=> 3-Oxo-5,6-dehydrosuberyl-CoA semialdehyde. 2-Oxepin-2(3H)-ylideneacetyl-CoA + H2O <=> 3-Oxo-5,6-dehydrosuberyl-CoA semialdehyde (R09836, EC 3.3.2.12). Catalysed by oxepin-CoA hydrolase / 3-oxo-5,6-dehydrosuberyl-CoA semialdehyde dehydrogenase: A79E_2772.
5) 3-Oxo-5,6-dehydrosuberyl-CoA semialdehyde <=> 3-Oxo-5,6-dehydrosuberyl-CoA. 3-Oxo-5,6-dehydrosuberyl-CoA semialdehyde + NADP+ + H2O <=> 3-Oxo-5,6-dehydrosuberyl-CoA + NADPH + H+ (R09820, EC 1.2.1.91). Catalysed by oxepin-CoA hydrolase / 3-oxo-5,6-dehydrosuberyl-CoA semialdehyde dehydrogenase: A79E_2772.
6) 3-Oxo-5,6-dehydrosuberyl-CoA <=> 5-Carboxy-2-pentenoyl-CoA. 3-Oxo-5,6-dehydrosuberyl-CoA + CoA <=> 5-Carboxy-2-pentenoyl-CoA + Acetyl-CoA (R09839, EC 2.3.1.223). Catalysed by 3-oxo-5,6-didehydrosuberyl-CoA/3-oxoadipyl-CoA thiolase: A79E_2761; 2-(1,2-epoxy-1,2-dihydrophenyl)acetyl-CoA isomerase: A79E_2764.
7) 5-Carboxy-2-pentenoyl-CoA <=> (3S)-3-Hydroxyadipyl-CoA. 5-Carboxy-2-pentenoyl-CoA + H2O <=> (3S)-3-Hydroxyadipyl-CoA (R06942, EC 4.2.1.17). Catalysed by enoyl-CoA hydratase: A79E_2765; 3-hydroxyacyl-CoA dehydrogenase / enoyl-CoA hydratase / 3-hydroxybutyryl-CoA epimerase: A79E_1378; 3-hydroxyacyl-CoA dehydrogenase / enoyl-CoA hydratase / 3-hydroxybutyryl-CoA epimerase / enoyl-CoA isomerase: A79E_4847.
8) (3S)-3-Hydroxyadipyl-CoA <=> 3-Oxoadipyl-CoA. (3S)-3-Hydroxyadipyl-CoA + NAD+ <=> 3-Oxoadipyl-CoA + NADH + H+ (R06941, EC 1.1.1.157, 1.1.1.35). Catalysed by 3-hydroxybutyryl-CoA dehydrogenase: A79E_2196, A79E_2763; 3-hydroxyacyl-CoA dehydrogenase / enoyl-CoA hydratase / 3-hydroxybutyryl-CoA epimerase: A79E_1378; 3-hydroxyacyl-CoA dehydrogenase / enoyl-CoA hydratase / 3-hydroxybutyryl-CoA epimerase / enoyl-CoA isomerase: A79E_4847.
9) 3-Oxoadipyl-CoA <=> Succinyl-CoA. Succinyl-CoA + Acetyl-CoA <=> CoA + 3-Oxoadipyl-CoA (R00829, EC 2.3.1.16, 2.3.1.174). Catalysed by acetyl-CoA acyltransferase: A79E_1377, A79E_4848; 3-oxo-5,6-didehydrosuberyl-CoA/3-oxoadipyl-CoA thiolase: A79E_2761; 3-oxoadipyl-CoA thiolase: A79E_2693.

[Benzoate degradation, benzoate => catechol / methylbenzoate => methylcatechol (module M00551, complete in this genome)]
1) Benzoate <=> (1R,6S)-1,6-Dihydroxycyclohexa-2,4-diene-1-carboxylate. Benzoate + NADH + H+ + Oxygen <=> (1R,6S)-1,6-Dihydroxycyclohexa-2,4-diene-1-carboxylate + NAD+ (R05621, EC 1.14.12.10). Catalysed by benzoate/toluate 1,2-dioxygenase subunit alpha: A79E_2373; benzoate/toluate 1,2-dioxygenase subunit beta: A79E_2374; benzoate/toluate 1,2-dioxygenase reductase component: A79E_2375.
2) (1R,6S)-1,6-Dihydroxycyclohexa-2,4-diene-1-carboxylate <=> Catechol. (1R,6S)-1,6-Dihydroxycyclohexa-2,4-diene-1-carboxylate + NAD+ <=> Catechol + NADH + CO2 + H+ (R00813, EC 1.3.1.25). Catalysed by dihydroxycyclohexadiene carboxylate dehydrogenase: A79E_2376.
3) New starting compound: Toluate <=> cis-1,2-Dihydroxy-4-methylcyclohexa-3,5-diene-1-carboxylate. Toluate + Oxygen + NADH + H+ <=> cis-1,2-Dihydroxy-4-methylcyclohexa-3,5-diene-1-carboxylate + NAD+ (R05290, EC 1.14.12.-). Catalysed by benzoate/toluate 1,2-dioxygenase subunit alpha: A79E_2373; benzoate/toluate 1,2-dioxygenase subunit beta: A79E_2374; benzoate/toluate 1,2-dioxygenase reductase component: A79E_2375.
4) cis-1,2-Dihydroxy-4-methylcyclohexa-3,5-diene-1-carboxylate <=> 4-Methylcatechol. cis-1,2-Dihydroxy-4-methylcyclohexa-3,5-diene-1-carboxylate + NAD+ <=> 4-Methylcatechol + CO2 + NADH + H+ (R05292, EC 1.3.1.67). Catalysed by dihydroxycyclohexadiene carboxylate dehydrogenase: A79E_2376.
5) New starting compound: o-Toluate <=> 1,2-Dihydroxy-6-methylcyclohexa-3,5-dienecarboxylate. o-Toluate + Oxygen + NADH + H+ <=> 1,2-Dihydroxy-6-methylcyclohexa-3,5-dienecarboxylate + NAD+ (R05428, EC 1.14.12.-). Catalysed by benzoate/toluate 1,2-dioxygenase subunit alpha: A79E_2373; benzoate/toluate 1,2-dioxygenase subunit beta: A79E_2374; benzoate/toluate 1,2-dioxygenase reductase component: A79E_2375.
6) 1,2-Dihydroxy-6-methylcyclohexa-3,5-dienecarboxylate <=> 2,3-Dihydroxytoluene. 1,2-Dihydroxy-6-methylcyclohexa-3,5-dienecarboxylate + NAD+ <=> 2,3-Dihydroxytoluene + NADH + CO2 + H+ (R05314, EC 1.3.1.68). Catalysed by dihydroxycyclohexadiene carboxylate dehydrogenase: A79E_2376.
7) New starting compound: m-Methylbenzoate <=> 1,6-Dihydroxy-5-methylcyclohexa-2,4-dienecarboxylate. m-Methylbenzoate + NADH + Oxygen + H+ <=> 1,6-Dihydroxy-5-methylcyclohexa-2,4-dienecarboxylate + NAD+ (R05665, EC 1.14.12.-). Catalysed by benzoate/toluate 1,2-dioxygenase subunit alpha: A79E_2373; benzoate/toluate 1,2-dioxygenase subunit beta: A79E_2374; benzoate/toluate 1,2-dioxygenase reductase component: A79E_2375.
8) 1,6-Dihydroxy-5-methylcyclohexa-2,4-dienecarboxylate <=> 2,3-Dihydroxytoluene. 1,6-Dihydroxy-5-methylcyclohexa-2,4-dienecarboxylate + NAD+ <=> 2,3-Dihydroxytoluene + CO2 + NADH + H+ (R05309, EC 1.3.1.-). Catalysed by dihydroxycyclohexadiene carboxylate dehydrogenase: A79E_2376.

[Lysine degradation, bacteria, L-lysine => succinate (module M00956, complete in this genome)]
1) L-Lysine <=> Cadaverine. L-Lysine <=> Cadaverine + CO2 (R00462, EC 4.1.1.18). Catalysed by lysine decarboxylase: A79E_3758, A79E_4091.
2) Cadaverine <=> 5-Aminopentanal. Cadaverine + 2-Oxoglutarate <=> 5-Aminopentanal + L-Glutamate (R12214, EC 2.6.1.82). Catalysed by putrescine aminotransferase: A79E_0616.
3) 5-Aminopentanal <=> 5-Aminopentanoate. 5-Aminopentanal + NAD+ + H2O <=> 5-Aminopentanoate + NADH + H+ (R12215, EC 1.2.1.19). Catalysed by aminobutyraldehyde dehydrogenase: A79E_2324.
4) 5-Aminopentanoate <=> 5-Oxopentanoate. 5-Aminopentanoate + 2-Oxoglutarate <=> 5-Oxopentanoate + L-Glutamate (R02274, EC 2.6.1.48). Catalysed by 4-aminobutyrate aminotransferase / (S)-3-amino-2-methylpropionate transaminase / 5-aminovalerate transaminase: A79E_4035.
5) 5-Oxopentanoate <=> Glutarate. 5-Oxopentanoate + NAD+ + H2O <=> Glutarate + NADH + H+ (R02401, EC 1.2.1.20). Catalysed by succinate-semialdehyde dehydrogenase / glutarate-semialdehyde dehydrogenase: A79E_3221, A79E_4034, A79E_4380.
6) Glutarate + 2-Oxoglutarate <=> (S)-2-Hydroxyglutarate + Succinate. Glutarate + 2-Oxoglutarate + Oxygen <=> (S)-2-Hydroxyglutarate + Succinate + CO2 (R12216, EC 1.14.11.64). Catalysed by glutarate dioxygenase: A79E_4032.
7) (S)-2-Hydroxyglutarate <=> 2-Oxoglutarate. (S)-2-Hydroxyglutarate + Quinone <=> 2-Oxoglutarate + Hydroquinone (R12217, EC 1.1.5.13). Catalysed by (S)-2-hydroxyglutarate dehydrogenase: A79E_4033.

[Trans-cinnamate degradation, trans-cinnamate => acetyl-CoA (module M00545, complete in this genome)]
1) trans-Cinnamate <=> cis-3-(3-Carboxyethenyl)-3,5-cyclohexadiene-1,2-diol. Reaction R06783. No gene is listed for this step.
2) cis-3-(3-Carboxyethenyl)-3,5-cyclohexadiene-1,2-diol <=> trans-2,3-Dihydroxycinnamate. Reaction R06785. No gene is listed for this step.
3) From the substrate of step 1: trans-Cinnamate => trans-3-Hydroxycinnamate. Reaction R06781. No gene is listed for this step.
4) trans-3-Hydroxycinnamate <=> trans-2,3-Dihydroxycinnamate. trans-3-Hydroxycinnamate + Oxygen + NADH + H+ <=> trans-2,3-Dihydroxycinnamate + H2O + NAD+ (R06787, EC 1.14.13.127). Catalysed by 3-(3-hydroxy-phenyl)propionate hydroxylase: A79E_2122.
5) trans-2,3-Dihydroxycinnamate <=> 2-Hydroxy-6-ketononatrienedioate. trans-2,3-Dihydroxycinnamate + Oxygen <=> 2-Hydroxy-6-ketononatrienedioate (R06788, EC 1.13.11.16). Catalysed by 2,3-dihydroxyphenylpropionate 1,2-dioxygenase: A79E_2123.
6) 2-Hydroxy-6-ketononatrienedioate <=> 2-Hydroxy-2,4-pentadienoate. 2-Hydroxy-6-ketononatrienedioate + H2O <=> 2-Hydroxy-2,4-pentadienoate + Fumarate (R06789, EC 3.7.1.14). Catalysed by 2-hydroxy-6-oxonona-2,4-dienedioate hydrolase: A79E_2124.
7) 2-Hydroxy-2,4-pentadienoate <=> 4-Hydroxy-2-oxopentanoate. 2-Hydroxy-2,4-pentadienoate + H2O <=> 4-Hydroxy-2-oxopentanoate (R02601, EC 4.2.1.80). Catalysed by 2-keto-4-pentenoate hydratase: A79E_2125.
8) 4-Hydroxy-2-oxopentanoate <=> Acetaldehyde. Acetaldehyde + Pyruvate <=> 4-Hydroxy-2-oxopentanoate (R00750, EC 4.1.3.39). Catalysed by 4-hydroxy 2-oxovalerate aldolase: A79E_2127.
9) Acetaldehyde <=> Acetyl-CoA. Acetaldehyde + CoA + NAD+ <=> Acetyl-CoA + NADH + H+ (R00228, EC 1.2.1.10). Catalysed by aldehyde dehydrogenase: A79E_1310; acetaldehyde dehydrogenase / alcohol dehydrogenase: A79E_2038; acetaldehyde dehydrogenase: A79E_2126.

[Homoprotocatechuate degradation, homoprotocatechuate => 2-oxohept-3-enedioate (module M00533, complete in this genome)]
1) 3,4-Dihydroxyphenylacetate <=> 2-Hydroxy-5-carboxymethylmuconate semialdehyde. 3,4-Dihydroxyphenylacetate + Oxygen <=> 2-Hydroxy-5-carboxymethylmuconate semialdehyde (R03303, EC 1.13.11.15). Catalysed by 3,4-dihydroxyphenylacetate 2,3-dioxygenase: A79E_4366.
2) 2-Hydroxy-5-carboxymethylmuconate semialdehyde <=> 5-Carboxymethyl-2-hydroxymuconate. 2-Hydroxy-5-carboxymethylmuconate semialdehyde + NAD+ + H2O <=> 5-Carboxymethyl-2-hydroxymuconate + NADH + H+ (R04418, EC 1.2.1.60). Catalysed by 5-carboxymethyl-2-hydroxymuconic-semialdehyde dehydrogenase: A79E_4365.
3) 5-Carboxymethyl-2-hydroxymuconate <=> 5-Carboxy-2-oxohept-3-enedioate (R04379, EC 5.3.3.10). Catalysed by 5-carboxymethyl-2-hydroxymuconate isomerase: A79E_4367.
4) 5-Carboxy-2-oxohept-3-enedioate <=> 2-Hydroxyhepta-2,4-dienedioate. 5-Carboxy-2-oxohept-3-enedioate <=> 2-Hydroxyhepta-2,4-dienedioate + CO2 (R04380, EC 4.1.1.68). Catalysed by 5-oxopent-3-ene-1,2,5-tricarboxylate decarboxylase / 2-hydroxyhepta-2,4-diene-1,7-dioate isomerase: A79E_4363, A79E_4364.
5) 2-Hydroxyhepta-2,4-dienedioate <=> 2-Oxohept-3-enedioate. 2-Oxohept-3-enedioate <=> 2-Hydroxyhepta-2,4-dienedioate (R04134, EC 5.3.3.-). Catalysed by 5-oxopent-3-ene-1,2,5-tricarboxylate decarboxylase / 2-hydroxyhepta-2,4-diene-1,7-dioate isomerase: A79E_4363, A79E_4364.

[Ascorbate degradation, ascorbate => D-xylulose-5P (module M00550, complete in this genome)]
1) Ascorbate <=> L-Ascorbate 6-phosphate. Protein N(pi)-phospho-L-histidine + Ascorbate <=> Protein histidine + L-Ascorbate 6-phosphate (R07671, EC 2.7.1.194). Catalysed by ascorbate PTS system EIIA or EIIAB component: A79E_2486, A79E_3932, A79E_4605, A79E_4990; ascorbate PTS system EIIB component: A79E_2487, A79E_3933, A79E_4606; ascorbate PTS system EIIC component: A79E_2488, A79E_3934, A79E_4607, A79E_4993.
2) L-Ascorbate 6-phosphate <=> 3-Dehydro-L-gulonate 6-phosphate. L-Ascorbate 6-phosphate + H2O <=> 3-Dehydro-L-gulonate 6-phosphate (R07677, EC 3.1.1.-). Catalysed by L-ascorbate 6-phosphate lactonase: A79E_4608.
3) 3-Dehydro-L-gulonate 6-phosphate <=> L-Xylulose 5-phosphate. 3-Dehydro-L-gulonate 6-phosphate + H+ <=> L-Xylulose 5-phosphate + CO2 (R07125, EC 4.1.1.85). Catalysed by 3-dehydro-L-gulonate-6-phosphate decarboxylase: A79E_4604.
4) L-Xylulose 5-phosphate <=> L-Ribulose 5-phosphate. L-Ribulose 5-phosphate <=> L-Xylulose 5-phosphate (R03244, EC 5.1.3.22). Catalysed by L-ribulose-5-phosphate 3-epimerase: A79E_4603.
5) L-Ribulose 5-phosphate <=> D-Xylulose 5-phosphate (R05850, EC 5.1.3.4). Catalysed by L-ribulose-5-phosphate 4-epimerase: A79E_4241, A79E_4602.

[Galacturonate degradation, bacteria, galacturonate => pyruvate + glyceraldehyde-3P (module M00631, complete in this genome)]
1) D-Galacturonate <=> D-Tagaturonate (R01983, EC 5.3.1.12). Catalysed by glucuronate isomerase: A79E_0597.
2) D-Tagaturonate <=> D-Altronate. D-Altronate + NAD+ <=> D-Tagaturonate + NADH + H+ (R02555, EC 1.1.1.58). Catalysed by tagaturonate reductase: A79E_2588.
3) D-Altronate <=> 2-Dehydro-3-deoxy-D-gluconate. D-Altronate <=> 2-Dehydro-3-deoxy-D-gluconate + H2O (R01540, EC 4.2.1.7). Catalysed by altronate hydrolase: A79E_0598.
4) 2-Dehydro-3-deoxy-D-gluconate <=> 2-Dehydro-3-deoxy-6-phospho-D-gluconate. ATP + 2-Dehydro-3-deoxy-D-gluconate <=> ADP + 2-Dehydro-3-deoxy-6-phospho-D-gluconate (R01541, EC 2.7.1.45). Catalysed by 2-dehydro-3-deoxygluconokinase: A79E_0202, A79E_0239.
5) 2-Dehydro-3-deoxy-6-phospho-D-gluconate <=> Pyruvate + D-Glyceraldehyde 3-phosphate. 2-Dehydro-3-deoxy-6-phospho-D-gluconate <=> D-Glyceraldehyde 3-phosphate + Pyruvate (R05605, EC 4.1.2.14). Catalysed by 2-dehydro-3-deoxyphosphogluconate aldolase / (4S)-4-hydroxy-2-oxoglutarate aldolase: A79E_1868.

[Assimilatory sulfate reduction, sulfate => H2S (module M00176, complete in this genome)]
1) Sulfate <=> Adenylyl sulfate. ATP + Sulfate <=> Diphosphate + Adenylyl sulfate (R00529, EC 2.7.7.4). Catalysed by sulfate adenylyltransferase subunit 1: A79E_0985; sulfate adenylyltransferase subunit 2: A79E_0984.
2) Adenylyl sulfate <=> 3'-Phosphoadenylyl sulfate. ATP + Adenylyl sulfate <=> ADP + 3'-Phosphoadenylyl sulfate (R00509, EC 2.7.1.25). Catalysed by adenylylsulfate kinase: A79E_0986.
3) 3'-Phosphoadenylyl sulfate <=> Sulfite. Thioredoxin + 3'-Phosphoadenylyl sulfate <=> Thioredoxin disulfide + Sulfite + Adenosine 3',5'-bisphosphate (R02021, EC 1.8.4.8). Catalysed by phosphoadenosine phosphosulfate reductase: A79E_0981.
4) Sulfite <=> Hydrogen sulfide. Hydrogen sulfide + 3 NADP+ + 3 H2O <=> Sulfite + 3 NADPH + 3 H+ (R00858, EC 1.8.1.2). Catalysed by sulfite reductase (NADPH) flavoprotein alpha-component: A79E_0979; sulfite reductase (NADPH) hemoprotein beta-component: A79E_0980.

[Catechol ortho-cleavage, catechol => 3-oxoadipate (module M00568, complete in this genome)]
1) Catechol <=> cis,cis-Muconate. Catechol + Oxygen <=> cis,cis-Muconate (R00817, EC 1.13.11.1). Catalysed by catechol 1,2-dioxygenase: A79E_2372.
2) cis,cis-Muconate <=> (S)-5-Oxo-2,5-dihydrofuran-2-acetate (R06989, EC 5.5.1.1). Catalysed by muconate cycloisomerase: A79E_2370.
3) (S)-5-Oxo-2,5-dihydrofuran-2-acetate <=> 2-Oxo-2,3-dihydrofuran-5-acetate (R06990, EC 5.3.3.4). Catalysed by muconolactone D-isomerase: A79E_2371.
4) 2-Oxo-2,3-dihydrofuran-5-acetate <=> 3-Oxoadipate. 2-Oxo-2,3-dihydrofuran-5-acetate + H2O <=> 3-Oxoadipate (R02991, EC 3.1.1.24). Catalysed by 3-oxoadipate enol-lactonase: A79E_2691.

[Assimilatory nitrate reduction, nitrate => ammonia (module M00531, complete in this genome)]
1) Nitrate <=> Nitrite. Nitrite + Acceptor + H2O <=> Nitrate + Reduced acceptor (R00798, EC 1.7.99.-). Catalysed by nitrate reductase / nitrite oxidoreductase, alpha subunit: A79E_2023, A79E_2365; nitrate reductase / nitrite oxidoreductase, beta subunit: A79E_2024, A79E_2364; assimilatory nitrate reductase catalytic subunit: A79E_2017; nitrate reductase gamma subunit: A79E_2026, A79E_2362.
2) Nitrite <=> Ammonia. Ammonia + 3 NAD+ + 2 H2O <=> Nitrite + 3 NADH + 3 H+ (R00787, EC 1.7.1.15, 1.7.1.4). Catalysed by nitrite reductase [NAD(P)H]: A79E_2016; nitrite reductase (NADH) large subunit: A79E_0359; nitrite reductase (NADH) small subunit: A79E_0358. Alternatively: Ammonia + 3 NADP+ + 2 H2O <=> Nitrite + 3 NADPH + 3 H+ (R00789, EC 1.7.1.4). Catalysed by nitrite reductase [NAD(P)H]: A79E_2016.

[Phosphate acetyltransferase-acetate kinase pathway, acetyl-CoA => acetate (module M00579, complete in this genome)]
1) Acetyl-CoA <=> Acetyl phosphate. Acetyl-CoA + Orthophosphate <=> CoA + Acetyl phosphate (R00230, EC 2.3.1.8). Catalysed by phosphate acetyltransferase: A79E_1414.
2) Acetyl phosphate <=> Acetate. ATP + Acetate <=> ADP + Acetyl phosphate (R00315, EC 2.7.2.1). Catalysed by acetate kinase: A79E_1415.

[CAM (Crassulacean acid metabolism), dark (module M00168, complete in this genome)]
1) Phosphoenolpyruvate + CO2 <=> Oxaloacetate. Orthophosphate + Oxaloacetate <=> H2O + Phosphoenolpyruvate + CO2 (R00345, EC 4.1.1.31). Catalysed by phosphoenolpyruvate carboxylase: A79E_4943.
2) Oxaloacetate <=> (S)-Malate. (S)-Malate + NAD+ <=> Oxaloacetate + NADH + H+ (R00342, EC 1.1.1.37). Catalysed by malate dehydrogenase: A79E_0469.

[Reductive pentose phosphate cycle (Calvin cycle) (module M00165, partly present)]
1) CO2 + D-Ribulose 1,5-bisphosphate <=> 3-Phospho-D-glycerate. Reaction R00024. No gene is listed for this step.
2) 3-Phospho-D-glycerate <=> 3-Phospho-D-glyceroyl phosphate. ATP + 3-Phospho-D-glycerate <=> ADP + 3-Phospho-D-glyceroyl phosphate (R01512, EC 2.7.2.3). Catalysed by phosphoglycerate kinase: A79E_0751.
3) 3-Phospho-D-glyceroyl phosphate <=> D-Glyceraldehyde 3-phosphate. D-Glyceraldehyde 3-phosphate + Orthophosphate + NAD+ <=> 3-Phospho-D-glyceroyl phosphate + NADH + H+ (R01061, EC 1.2.1.12). Catalysed by glyceraldehyde 3-phosphate dehydrogenase (phosphorylating): A79E_2735, A79E_2990.
4) D-Glyceraldehyde 3-phosphate <=> Glycerone phosphate (R01015, EC 5.3.1.1). Catalysed by triosephosphate isomerase (TIM): A79E_0108.
5) D-Glyceraldehyde 3-phosphate + Glycerone phosphate <=> D-Fructose 1,6-bisphosphate. D-Fructose 1,6-bisphosphate <=> Glycerone phosphate + D-Glyceraldehyde 3-phosphate (R01068, EC 4.1.2.13). Catalysed by fructose-bisphosphate aldolase, class II: A79E_0752, A79E_3936, A79E_4992; fructose-bisphosphate aldolase, class I: A79E_1558.
6) D-Fructose 1,6-bisphosphate <=> D-Fructose 6-phosphate. D-Fructose 1,6-bisphosphate + H2O <=> D-Fructose 6-phosphate + Orthophosphate (R00762, EC 3.1.3.11). Catalysed by fructose-1,6-bisphosphatase II: A79E_0112; fructose-1,6-bisphosphatase I: A79E_4572.
7) D-Fructose 6-phosphate + D-Glyceraldehyde 3-phosphate <=> D-Erythrose 4-phosphate + D-Xylulose 5-phosphate. Reaction R01067 (A79E_0749, A79E_1301, A79E_3103, A79E_3413, A79E_3414, A79E_3640, A79E_3641), as in step 8 of module M00004.
8) D-Erythrose 4-phosphate + Glycerone phosphate <=> Sedoheptulose 1,7-bisphosphate. Sedoheptulose 1,7-bisphosphate <=> Glycerone phosphate + D-Erythrose 4-phosphate (R01829, EC 4.1.2.13). Catalysed by fructose-bisphosphate aldolase, class II: A79E_0752, A79E_3936, A79E_4992; fructose-bisphosphate aldolase, class I: A79E_1558.
9) From the product of step 7: D-Erythrose 4-phosphate + D-Fructose 6-phosphate <=> Sedoheptulose 7-phosphate + D-Glyceraldehyde 3-phosphate. Reaction R08575 (A79E_1302, A79E_3104, A79E_4283), as in step 7 of module M00004.
10) From the product of step 8: Sedoheptulose 1,7-bisphosphate <=> Sedoheptulose 7-phosphate. Reaction R01845. No gene is listed for this step.
11) Sedoheptulose 7-phosphate + D-Glyceraldehyde 3-phosphate <=> D-Ribose 5-phosphate + D-Xylulose 5-phosphate. Reaction R01641 (A79E_0749, A79E_1301, A79E_3103, A79E_3413, A79E_3414, A79E_3640, A79E_3641), as in step 6 of module M00004.
12) D-Ribose 5-phosphate <=> D-Ribulose 5-phosphate. Reaction R01056 (A79E_0757, A79E_3105), as in step 5 of module M00004.
13) From the product of step 11: D-Xylulose 5-phosphate <=> D-Ribulose 5-phosphate. Reaction R01529 (A79E_0354), as in step 4 of module M00004.
14) D-Ribulose 5-phosphate <=> D-Ribulose 1,5-bisphosphate. ATP + D-Ribulose 5-phosphate <=> ADP + D-Ribulose 1,5-bisphosphate (R01523, EC 2.7.1.19). Catalysed by phosphoribulokinase: A79E_0370.

[Reductive citrate cycle (Arnon-Buchanan cycle) (module M00173, partly present)]
1) Acetyl-CoA <=> Pyruvate. 2 Reduced ferredoxin + Acetyl-CoA + CO2 + 2 H+ <=> 2 Oxidized ferredoxin + Pyruvate + CoA (R01196, EC 1.2.7.1). Catalysed by pyruvate-ferredoxin/flavodoxin oxidoreductase: A79E_2785. Alternatively: Pyruvate + CoA + Oxidized flavodoxin <=> Acetyl-CoA + CO2 + Reduced flavodoxin (R10866, EC 1.2.8.1). Catalysed by pyruvate-ferredoxin/flavodoxin oxidoreductase: A79E_2785.
2) Pyruvate <=> Phosphoenolpyruvate. ATP + Pyruvate + H2O <=> AMP + Phosphoenolpyruvate + Orthophosphate (R00199, EC 2.7.9.2). Catalysed by pyruvate, water dikinase: A79E_2080.
3) Phosphoenolpyruvate <=> Oxaloacetate. Reaction R00345 (A79E_4943), as in step 1 of module M00168.
4) Oxaloacetate <=> (S)-Malate. Reaction R00342 (A79E_0469), as in step 2 of module M00168.
5) (S)-Malate <=> Fumarate. (S)-Malate <=> Fumarate + H2O (R01082, EC 4.2.1.2). Catalysed by fumarate hydratase D: A79E_2112; fumarate hydratase, class I: A79E_2688, A79E_2721; fumarate hydratase, class II: A79E_2720.
6) Fumarate <=> Succinate. Quinone + Succinate <=> Hydroquinone + Fumarate (R02164, EC 1.3.5.1). Catalysed by succinate dehydrogenase flavoprotein subunit: A79E_3505; succinate dehydrogenase iron-sulfur subunit: A79E_3504; succinate dehydrogenase cytochrome b subunit: A79E_3508; succinate dehydrogenase membrane anchor subunit: A79E_3507; succinate dehydrogenase flavoprotein subunit: A79E_4639; succinate dehydrogenase iron-sulfur subunit: A79E_4640; succinate dehydrogenase subunit C: A79E_4641; succinate dehydrogenase subunit D: A79E_4642.
7) Succinate <=> Succinyl-CoA. ATP + Succinate + CoA <=> ADP + Orthophosphate + Succinyl-CoA (R00405, EC 6.2.1.5). Catalysed by succinyl-CoA synthetase alpha subunit: A79E_3500; succinyl-CoA synthetase beta subunit: A79E_3501.
8) Succinyl-CoA <=> 2-Oxoglutarate. Reaction R01197. No gene is listed for this step.
9) 2-Oxoglutarate <=> Isocitrate. Isocitrate + NADP+ <=> 2-Oxoglutarate + CO2 + NADPH + H+ (R00267, EC 1.1.1.42). Catalysed by isocitrate dehydrogenase: A79E_3084.
10) Isocitrate <=> cis-Aconitate. Isocitrate <=> cis-Aconitate + H2O (R01900, EC 4.2.1.3). Catalysed by aconitate hydratase: A79E_2908; aconitate hydratase 2 / 2-methylisocitrate dehydratase: A79E_4174.
11) cis-Aconitate <=> Citrate. Citrate <=> cis-Aconitate + H2O (R01325, EC 4.2.1.3). Catalysed by aconitate hydratase: A79E_2908; aconitate hydratase 2 / 2-methylisocitrate dehydratase: A79E_4174.
12) Citrate <=> (3S)-Citryl-CoA. Reaction R01322. No gene is listed for this step.
13) (3S)-Citryl-CoA <=> Oxaloacetate + Acetyl-CoA. Reaction R00354. No gene is listed for this step.

[Lysine degradation, bacteria, L-lysine => glutarate => succinate/acetyl-CoA (module M00957, partly present)]
1) L-Lysine <=> 5-Aminopentanamide. Reaction R00449. No gene is listed for this step.
2) 5-Aminopentanamide <=> 5-Aminopentanoate. Reaction R02273. No gene is listed for this step.
3) 5-Aminopentanoate <=> 5-Oxopentanoate. Reaction R02274 (A79E_4035), as in step 4 of module M00956.
4) 5-Oxopentanoate <=> Glutarate. Reaction R02401 (A79E_3221, A79E_4034, A79E_4380), as in step 5 of module M00956.
5) Glutarate + 2-Oxoglutarate <=> (S)-2-Hydroxyglutarate + Succinate. Reaction R12216 (A79E_4032), as in step 6 of module M00956.
6) (S)-2-Hydroxyglutarate <=> 2-Oxoglutarate. Reaction R12217 (A79E_4033), as in step 7 of module M00956.
7) From the product of step 4: Glutarate <=> Glutaryl-CoA. Reaction R13035. No gene is listed for this step.
8) Glutaryl-CoA <=> Crotonoyl-CoA. Reaction R02488. No gene is listed for this step.
9) Crotonoyl-CoA <=> (S)-3-Hydroxybutanoyl-CoA. (S)-3-Hydroxybutanoyl-CoA <=> Crotonoyl-CoA + H2O (R03026, EC 4.2.1.17). Catalysed by enoyl-CoA hydratase: A79E_2765; 3-hydroxyacyl-CoA dehydrogenase / enoyl-CoA hydratase / 3-hydroxybutyryl-CoA epimerase: A79E_1378; 3-hydroxyacyl-CoA dehydrogenase / enoyl-CoA hydratase / 3-hydroxybutyryl-CoA epimerase / enoyl-CoA isomerase: A79E_4847.
10) (S)-3-Hydroxybutanoyl-CoA <=> Acetoacetyl-CoA. (S)-3-Hydroxybutanoyl-CoA + NAD+ <=> Acetoacetyl-CoA + NADH + H+ (R01975, EC 1.1.1.35). Catalysed by 3-hydroxyacyl-CoA dehydrogenase / enoyl-CoA hydratase / 3-hydroxybutyryl-CoA epimerase: A79E_1378; 3-hydroxyacyl-CoA dehydrogenase / enoyl-CoA hydratase / 3-hydroxybutyryl-CoA epimerase / enoyl-CoA isomerase: A79E_4847.
11) Acetoacetyl-CoA <=> Acetyl-CoA. 2 Acetyl-CoA <=> CoA + Acetoacetyl-CoA (R00238, EC 2.3.1.16, 2.3.1.9). Catalysed by acetyl-CoA C-acetyltransferase: A79E_0838, A79E_2197, A79E_2528; acetyl-CoA acyltransferase: A79E_1377, A79E_4848.

[Formaldehyde assimilation, serine pathway (module M00346, partly present)]
1) Glycine <=> L-Serine. 5,10-Methylenetetrahydrofolate + Glycine + H2O <=> Tetrahydrofolate + L-Serine (R00945, EC 2.1.2.1). Catalysed by glycine hydroxymethyltransferase: A79E_1226.
2) L-Serine <=> Hydroxypyruvate. Reaction R00588. No gene is listed for this step.
3) Hydroxypyruvate <=> D-Glycerate. D-Glycerate + NAD+ <=> Hydroxypyruvate + NADH + H+ (R01388, EC 1.1.1.81). Catalysed by glyoxylate/hydroxypyruvate/2-ketogluconate reductase: A79E_0200; glyoxylate/hydroxypyruvate reductase: A79E_1124, A79E_3176.
4) D-Glycerate <=> 2-Phospho-D-glycerate. D-Glycerate + ATP <=> 2-Phospho-D-glycerate + ADP (R08572, EC 2.7.1.165). Catalysed by glycerate 2-kinase: A79E_0579, A79E_0968, A79E_2533, A79E_3793; glycerate 2-kinase: A79E_2928.
5) 2-Phospho-D-glycerate <=> Phosphoenolpyruvate. 2-Phospho-D-glycerate <=> Phosphoenolpyruvate + H2O (R00658, EC 4.2.1.11). Catalysed by enolase 1/2/3: A79E_0974.
6) Phosphoenolpyruvate <=> Oxaloacetate. Reaction R00345 (A79E_4943), as in step 1 of module M00168.
7) Oxaloacetate <=> (S)-Malate. Reaction R00342 (A79E_0469), as in step 2 of module M00168.
8) (S)-Malate <=> L-Malyl-CoA. Reaction R01256. No gene is listed for this step.
9) L-Malyl-CoA <=> Glyoxylate. Reaction R00473. No gene is listed for this step.
10) Glyoxylate <=> Glycine. Reaction R00588. No gene is listed for this step.

[Xylene degradation, xylene => methylbenzoate (module M00537, partly present)]
1) p-Xylene <=> 4-Methylbenzyl alcohol. Reaction R05288. No gene is listed for this step.
2) 4-Methylbenzyl alcohol <=> p-Tolualdehyde. 4-Methylbenzyl alcohol + NAD+ <=> p-Tolualdehyde + NADH + H+ (R05282, EC 1.1.1.90). Catalysed by aryl-alcohol dehydrogenase: A79E_2303.
3) p-Tolualdehyde <=> Toluate. p-Tolualdehyde + NADP+ + H2O <=> Toluate + NADPH + H+ (R05289, EC 1.2.1.28). Catalysed by benzaldehyde dehydrogenase (NAD): A79E_2329.
